Lysine metabolism in Bacillus cereus AH1273
Subsystem of AGORA2 Bacillus cereus AH1273, a genome-scale metabolic model of Bacillus cereus AH1273, version 2.01. It holds 9 reactions and 6 genes.

1. Acetyl-L,L-diaminopimelate aminotransferase, EC 2.6.1.-
   2-Oxoglutarate + N6-Acetyl-LL-2,6-diaminoheptanedioate ⇌ N Acetyl L 2 amino 6 oxopimelate + L-glutamate  (cytosol)
   Genes: BCERE0030_RS18435
   MetaNetX MNXR36038

2. N-acetyl-L,L-diaminopimelate deacetylase irreversible
   Water + N6-Acetyl-LL-2,6-diaminoheptanedioate → LL-2,6-Diaminoheptanedioate + Acetate  (cytosol)
   Genes: BCERE0030_RS18325

3. diaminopimelate epimerase, EC 5.1.1.7
   LL-2,6-Diaminoheptanedioate ⇌ meso-2,6-Diaminoheptanedioate  (cytosol)
   Genes: BCERE0030_RS23215
   MetaNetX MNXR1432

4. diaminopimelate decarboxylase, EC 4.1.1.20
   meso-2,6-Diaminoheptanedioate + proton → Carbon dioxide + L-lysine  (cytosol)
   Genes: BCERE0030_RS06875
   MetaNetX MNXR1430

5. Lysine 2,3-aminomutase (EC 5.4.3.2)
   L-lysine ⇌ (3S)-3,6-Diaminohexanoate  (cytosol)
   Genes: BCERE0030_RS10865
   MetaNetX MNXR3345

6. lysine decarboxylase, EC 4.1.1.18
   proton + L-lysine → 1,5-Diaminopentane + Carbon dioxide  (cytosol)
   Genes: BCERE0030_RS18425
   MetaNetX MNXR3346

7. dihydrodipicolinate synthase, EC 4.3.3.7
   L-Aspartate 4-semialdehyde + Pyruvate → 2,3-Dihydrodipicolinate + 2 Water + proton  (cytosol)
   MetaNetX MNXR1557

8. Dihydrodipicolinate reductase (NADPH), reversible, EC 1.3.1.26
   2,3-Dihydrodipicolinate + proton + Nicotinamide adenine dinucleotide phosphate - reduced ⇌ Nicotinamide adenine dinucleotide phosphate + 2,3,4,5-Tetrahydrodipicolinate  (cytosol)

9. L-2-Amino-6-oxopimelate conversion to 2,3,4,5-Tetrahydrodipicolinate (spontaneous)
   L-2-Amino-6-oxopimelate → Water + proton + 2,3,4,5-Tetrahydrodipicolinate  (cytosol)
   MetaNetX MNXR15641